Amino acid salvage in an organism or community that the file does not name
Subsystem of iJL197 (jclachance/iJL208), a genome-scale metabolic model of an organism or community that the file does not name. It holds 17 reactions and 7 genes.

1. aminopeptidase (AMPEP1)
   L-alanyl-L-aspartate + H2O <-> L-Alanine + L-Aspartate  (cytosol)
   Genes: Mfl056 or (pepA [Mfl070] and pepA [Mfl071] and pepA [Mfl072]) or map [Mfl145] or Mfl241 or Mfl379

2. aminopeptidase (AMPEP12)
   H2O + met-L-ala-L <-> L-Alanine + L-Methionine  (cytosol)
   Genes: Mfl056 or (pepA [Mfl070] and pepA [Mfl071] and pepA [Mfl072]) or map [Mfl145] or Mfl241 or Mfl379

3. aminopeptidase (AMPEP2)
   ala-L-gln-L + H2O <-> L-Alanine + L-Glutamine  (cytosol)
   Genes: Mfl056 or (pepA [Mfl070] and pepA [Mfl071] and pepA [Mfl072]) or map [Mfl145] or Mfl241 or Mfl379

4. aminopeptidase (AMPEP3)
   ala-L-glu-L + H2O <-> L-Alanine + L-Glutamate  (cytosol)
   Genes: Mfl056 or (pepA [Mfl070] and pepA [Mfl071] and pepA [Mfl072]) or map [Mfl145] or Mfl241 or Mfl379

5. aminopeptidase (AMPEP4)
   L-alanylglycine + H2O <-> L-Alanine + Glycine  (cytosol)
   Genes: Mfl056 or (pepA [Mfl070] and pepA [Mfl071] and pepA [Mfl072]) or map [Mfl145] or Mfl241 or Mfl379

6. aminopeptidase (AMPEP5)
   Alanylhistidine + H2O <-> L-Alanine + L-Histidine  (cytosol)
   Genes: Mfl056 or (pepA [Mfl070] and pepA [Mfl071] and pepA [Mfl072]) or map [Mfl145] or Mfl241 or Mfl379

7. aminopeptidase (AMPEP6)
   N-L-Alanyl-L-leucine + H2O <-> L-Alanine + L-Leucine  (cytosol)
   Genes: Mfl056 or (pepA [Mfl070] and pepA [Mfl071] and pepA [Mfl072]) or map [Mfl145] or Mfl241 or Mfl379

8. aminopeptidase (AMPEP7)
   N-L-alanyl-L-threonine + H2O <-> L-Alanine + L-Threonine  (cytosol)
   Genes: Mfl056 or (pepA [Mfl070] and pepA [Mfl071] and pepA [Mfl072]) or map [Mfl145] or Mfl241 or Mfl379

9. aminopeptidase (AMPEP10)
   glycyl-L-glutamic acid + H2O <-> L-Glutamate + Glycine  (cytosol)
   Genes: Mfl056 or (pepA [Mfl070] and pepA [Mfl071] and pepA [Mfl072]) or map [Mfl145] or Mfl241 or Mfl379

10. aminopeptidase (AMPEP11)
   N-Glycyl-L-methionine + H2O <-> Glycine + L-Methionine  (cytosol)
   Genes: Mfl056 or (pepA [Mfl070] and pepA [Mfl071] and pepA [Mfl072]) or map [Mfl145] or Mfl241 or Mfl379

11. aminopeptidase (AMPEP13)
   N-glycyl-L-aspartic acid + H2O <-> L-Aspartate + Glycine  (cytosol)
   Genes: Mfl056 or (pepA [Mfl070] and pepA [Mfl071] and pepA [Mfl072]) or map [Mfl145] or Mfl241 or Mfl379

12. aminopeptidase (AMPEP14)
   L-Proline, 1-glycyl- + H2O <-> Glycine + L-Proline  (cytosol)
   Genes: Mfl056 or (pepA [Mfl070] and pepA [Mfl071] and pepA [Mfl072]) or map [Mfl145] or Mfl241 or Mfl379

13. aminopeptidase (AMPEP8)
   glycyl-L-asparagine + H2O <-> L-Asparagine + Glycine  (cytosol)
   Genes: Mfl056 or (pepA [Mfl070] and pepA [Mfl071] and pepA [Mfl072]) or map [Mfl145] or Mfl241 or Mfl379

14. aminopeptidase (AMPEP9)
   L-Glycylglutamine + H2O <-> L-Glutamine + Glycine  (cytosol)
   Genes: Mfl056 or (pepA [Mfl070] and pepA [Mfl071] and pepA [Mfl072]) or map [Mfl145] or Mfl241 or Mfl379

15. glycine hydroxymethyltransferase, reversible (GHMT2r), EC 2.1.2.1
   L-Serine + 5,6,7,8-Tetrahydrofolate <-> Glycine + H2O + 5,10-Methylenetetrahydrofolate  (cytosol)
   Genes: glyA [Mfl106]

16. membrane alanyl aminopeptidase (TRIA)
   Cys-Gly + H2O <-> L-Cysteine + Glycine  (cytosol)

17. pyrroline-5-carboxylate reductase (P5CR), EC 1.5.1.2
   1-Pyrroline-5-carboxylate + 2 H+ + NADPH -> NADP+ + L-Proline  (cytosol)
   Genes: Mfl045

Genes: Mfl056, pepA, map, Mfl241, Mfl379, glyA, Mfl045